A KEGG organism pathway
Organism: Sulfurovum mangrovi (Prokaryotes > Bacteria > Campylobacterota > Sulfurovum)
Projected from a reference pathway through KEGG orthologs, so not all of it need apply to this organism.

## Reaction sequence 1
1) Pyruvate => (S)-2-Acetolactate. (S)-2-Acetolactate + CO2 <=> 2 Pyruvate (R00226, EC 2.2.1.6). Catalysed by acetolactate synthase I/II/III large subunit: LN246_10295; acetolactate synthase I/III small subunit: ilvN (LN246_10290).
2) (S)-2-Acetolactate <=> 3-Hydroxy-3-methyl-2-oxobutanoic acid (R05071, EC 1.1.1.86). Catalysed by ketol-acid reductoisomerase: ilvC (LN246_02155).
3) 3-Hydroxy-3-methyl-2-oxobutanoic acid => (R)-2,3-Dihydroxy-3-methylbutanoate. (R)-2,3-Dihydroxy-3-methylbutanoate + NADP+ <=> 3-Hydroxy-3-methyl-2-oxobutanoic acid + NADPH + H+ (R04440, EC 1.1.1.86). Catalysed by ketol-acid reductoisomerase: ilvC.
Alternative to steps 2-3: (S)-2-Acetolactate => (R)-2,3-Dihydroxy-3-methylbutanoate. (R)-2,3-Dihydroxy-3-methylbutanoate + NADP+ <=> (S)-2-Acetolactate + NADPH + H+ (R04439, EC 1.1.1.86). Catalysed by ketol-acid reductoisomerase: ilvC.
4) (R)-2,3-Dihydroxy-3-methylbutanoate => 3-Methyl-2-oxobutanoic acid. (R)-2,3-Dihydroxy-3-methylbutanoate <=> 3-Methyl-2-oxobutanoic acid + H2O (R04441, EC 4.2.1.9). Catalysed by dihydroxy-acid dehydratase: ilvD (LN246_12710).
5) 3-Methyl-2-oxobutanoic acid <=> L-Valine. L-Valine + 2-Oxoglutarate <=> 3-Methyl-2-oxobutanoic acid + L-Glutamate (R01214, EC 2.6.1.42). Catalysed by branched-chain amino acid aminotransferase: LN246_01440, LN246_13985.
6) New starting compound: 2-Oxobutanoate => (S)-2-Aceto-2-hydroxybutanoate. Pyruvate + 2-Oxobutanoate <=> (S)-2-Aceto-2-hydroxybutanoate + CO2 (R08648, EC 2.2.1.6). Catalysed by acetolactate synthase I/II/III large subunit: LN246_10295; acetolactate synthase I/III small subunit: ilvN.
7) (S)-2-Aceto-2-hydroxybutanoate <=> (R)-3-Hydroxy-3-methyl-2-oxopentanoate (R05069, EC 1.1.1.86). Catalysed by ketol-acid reductoisomerase: ilvC.
8) (R)-3-Hydroxy-3-methyl-2-oxopentanoate => (R)-2,3-Dihydroxy-3-methylpentanoate. (R)-2,3-Dihydroxy-3-methylpentanoate + NADP+ <=> (R)-3-Hydroxy-3-methyl-2-oxopentanoate + NADPH + H+ (R05068, EC 1.1.1.86). Catalysed by ketol-acid reductoisomerase: ilvC.
9) (R)-2,3-Dihydroxy-3-methylpentanoate => (S)-3-Methyl-2-oxopentanoic acid. (R)-2,3-Dihydroxy-3-methylpentanoate <=> (S)-3-Methyl-2-oxopentanoic acid + H2O (R05070, EC 4.2.1.9). Catalysed by dihydroxy-acid dehydratase: ilvD.
10) (S)-3-Methyl-2-oxopentanoic acid <=> L-Isoleucine. L-Isoleucine + 2-Oxoglutarate <=> (S)-3-Methyl-2-oxopentanoic acid + L-Glutamate (R02199, EC 2.6.1.42). Catalysed by branched-chain amino acid aminotransferase: LN246_01440, LN246_13985.

## Reaction sequence 2
1) L-Aspartate => 4-Phospho-L-aspartate. ATP + L-Aspartate <=> ADP + 4-Phospho-L-aspartate (R00480, EC 2.7.2.4). Catalysed by aspartate kinase: LN246_02275, LN246_14905.
2) 4-Phospho-L-aspartate => L-Aspartate 4-semialdehyde. L-Aspartate 4-semialdehyde + Orthophosphate + NADP+ <=> 4-Phospho-L-aspartate + NADPH + H+ (R02291, EC 1.2.1.11). Catalysed by aspartate-semialdehyde dehydrogenase: LN246_09425.
3) L-Aspartate 4-semialdehyde => (2S,4S)-4-Hydroxy-2,3,4,5-tetrahydrodipicolinate. L-Aspartate 4-semialdehyde + Pyruvate <=> (2S,4S)-4-Hydroxy-2,3,4,5-tetrahydrodipicolinate + H2O (R10147, EC 4.3.3.7). Catalysed by 4-hydroxy-tetrahydrodipicolinate synthase: dapA (LN246_03905).
4) (2S,4S)-4-Hydroxy-2,3,4,5-tetrahydrodipicolinate => 2,3,4,5-Tetrahydrodipicolinate. 2,3,4,5-Tetrahydrodipicolinate + NAD+ + H2O <=> (2S,4S)-4-Hydroxy-2,3,4,5-tetrahydrodipicolinate + NADH + H+ (R04198, EC 1.17.1.8). Catalysed by 4-hydroxy-tetrahydrodipicolinate reductase: dapB (LN246_01415), dapB (LN246_13960). Alternatively: 2,3,4,5-Tetrahydrodipicolinate + NADP+ + H2O <=> (2S,4S)-4-Hydroxy-2,3,4,5-tetrahydrodipicolinate + NADPH + H+ (R04199, EC 1.17.1.8). Catalysed by 4-hydroxy-tetrahydrodipicolinate reductase: dapB.
5) 2,3,4,5-Tetrahydrodipicolinate => N-Succinyl-2-L-amino-6-oxoheptanedioate. Succinyl-CoA + 2,3,4,5-Tetrahydrodipicolinate + H2O <=> CoA + N-Succinyl-2-L-amino-6-oxoheptanedioate (R04365, EC 2.3.1.117). Catalysed by 2,3,4,5-tetrahydropyridine-2,6-dicarboxylate N-succinyltransferase: LN246_09295.
6) N-Succinyl-2-L-amino-6-oxoheptanedioate => N-Succinyl-LL-2,6-diaminoheptanedioate. N-Succinyl-LL-2,6-diaminoheptanedioate + 2-Oxoglutarate <=> N-Succinyl-2-L-amino-6-oxoheptanedioate + L-Glutamate (R04475, EC 2.6.1.17). Catalysed by acetylornithine/N-succinyldiaminopimelate aminotransferase: LN246_03470.
7) N-Succinyl-LL-2,6-diaminoheptanedioate => LL-2,6-Diaminoheptanedioate. N-Succinyl-LL-2,6-diaminoheptanedioate + H2O <=> Succinate + LL-2,6-Diaminoheptanedioate (R02734, EC 3.5.1.18). Catalysed by succinyl-diaminopimelate desuccinylase: dapE (LN246_02475), dapE (LN246_15115).
8) LL-2,6-Diaminoheptanedioate <=> meso-2,6-Diaminoheptanedioate (R02735, EC 5.1.1.7). Catalysed by diaminopimelate epimerase: dapF (LN246_12920).
9) meso-2,6-Diaminoheptanedioate => L-Lysine. meso-2,6-Diaminoheptanedioate <=> L-Lysine + CO2 (R00451, EC 4.1.1.20). Catalysed by diaminopimelate decarboxylase: lysA (LN246_11290).

## Reaction sequence 3
1) 5-Phospho-alpha-D-ribose 1-diphosphate => 1-(5-Phospho-D-ribosyl)-ATP. 1-(5-Phospho-D-ribosyl)-ATP + Diphosphate <=> ATP + 5-Phospho-alpha-D-ribose 1-diphosphate (R01071, EC 2.4.2.17). Catalysed by ATP phosphoribosyltransferase: hisG (LN246_01860), hisG (LN246_14420).
2) 1-(5-Phospho-D-ribosyl)-ATP => Phosphoribosyl-AMP. 1-(5-Phospho-D-ribosyl)-ATP + H2O <=> Phosphoribosyl-AMP + Diphosphate (R04035, EC 3.6.1.31). Catalysed by phosphoribosyl-AMP cyclohydrolase / phosphoribosyl-ATP pyrophosphohydrolase: hisIE (LN246_01425), hisIE (LN246_13970).
3) Phosphoribosyl-AMP => 5-(5-Phospho-D-ribosylaminoformimino)-1-(5-phosphoribosyl)-imidazole-4-carboxamide. Phosphoribosyl-AMP + H2O <=> 5-(5-Phospho-D-ribosylaminoformimino)-1-(5-phosphoribosyl)-imidazole-4-carboxamide (R04037, EC 3.5.4.19). Catalysed by phosphoribosyl-AMP cyclohydrolase / phosphoribosyl-ATP pyrophosphohydrolase: hisIE.
4) 5-(5-Phospho-D-ribosylaminoformimino)-1-(5-phosphoribosyl)-imidazole-4-carboxamide <=> N-(5'-Phospho-D-1'-ribulosylformimino)-5-amino-1-(5''-phospho-D-ribosyl)-4-imidazolecarboxamide (R04640, EC 5.3.1.16). Catalysed by phosphoribosylformimino-5-aminoimidazole carboxamide ribotide isomerase: hisA (LN246_10930).
5) N-(5'-Phospho-D-1'-ribulosylformimino)-5-amino-1-(5''-phospho-D-ribosyl)-4-imidazolecarboxamide => D-erythro-1-(Imidazol-4-yl)glycerol 3-phosphate. N-(5'-Phospho-D-1'-ribulosylformimino)-5-amino-1-(5''-phospho-D-ribosyl)-4-imidazolecarboxamide + L-Glutamine <=> D-erythro-1-(Imidazol-4-yl)glycerol 3-phosphate + 1-(5'-Phosphoribosyl)-5-amino-4-imidazolecarboxamide + L-Glutamate (R04558, EC 4.3.2.10). Catalysed by imidazole glycerol-phosphate synthase subunit HisF: hisF (LN246_12990); imidazole glycerol-phosphate synthase subunit HisH: hisH (LN246_10925).
6) D-erythro-1-(Imidazol-4-yl)glycerol 3-phosphate => 3-(Imidazol-4-yl)-2-oxopropyl phosphate. D-erythro-1-(Imidazol-4-yl)glycerol 3-phosphate <=> 3-(Imidazol-4-yl)-2-oxopropyl phosphate + H2O (R03457, EC 4.2.1.19). Catalysed by imidazoleglycerol-phosphate dehydratase: hisB (LN246_06540).
7) 3-(Imidazol-4-yl)-2-oxopropyl phosphate => L-Histidinol phosphate. L-Histidinol phosphate + 2-Oxoglutarate <=> 3-(Imidazol-4-yl)-2-oxopropyl phosphate + L-Glutamate (R03243, EC 2.6.1.9). Catalysed by histidinol-phosphate aminotransferase: hisC (LN246_11280).
8) L-Histidinol phosphate => L-Histidinol. L-Histidinol phosphate + H2O <=> L-Histidinol + Orthophosphate (R03013, EC 3.1.3.15). Catalysed by histidinol-phosphatase (PHP family): LN246_01580, LN246_14125.
9) L-Histidinol => L-Histidinal. L-Histidinol + NAD+ <=> L-Histidinal + NADH + H+ (R03012, EC 1.1.1.23). Catalysed by histidinol dehydrogenase: hisD (LN246_10185).
10) L-Histidinal => L-Histidine. L-Histidinal + H2O + NAD+ <=> L-Histidine + NADH + H+ (R01163, EC 1.1.1.23). Catalysed by histidinol dehydrogenase: hisD.

## Reaction sequence 4
1) Phosphoenolpyruvate + D-Erythrose 4-phosphate => 2-Dehydro-3-deoxy-D-arabino-heptonate 7-phosphate. Phosphoenolpyruvate + D-Erythrose 4-phosphate + H2O <=> 2-Dehydro-3-deoxy-D-arabino-heptonate 7-phosphate + Orthophosphate (R01826, EC 2.5.1.54). Catalysed by 3-deoxy-7-phosphoheptulonate synthase: LN246_02330, LN246_14965.
2) 2-Dehydro-3-deoxy-D-arabino-heptonate 7-phosphate => 3-Dehydroquinate. 2-Dehydro-3-deoxy-D-arabino-heptonate 7-phosphate <=> 3-Dehydroquinate + Orthophosphate (R03083, EC 4.2.3.4). Catalysed by 3-dehydroquinate synthase: aroB (LN246_04305), aroB (LN246_10885).
3) 3-Dehydroquinate => 3-Dehydroshikimate. 3-Dehydroquinate <=> 3-Dehydroshikimate + H2O (R03084, EC 4.2.1.10). Catalysed by 3-dehydroquinate dehydratase II: aroQ (LN246_05015).
4) 3-Dehydroshikimate => Shikimate. Shikimate + NADP+ <=> 3-Dehydroshikimate + NADPH + H+ (R02413, EC 1.1.1.25). Catalysed by shikimate dehydrogenase: LN246_02355, LN246_14990.
5) Shikimate => Shikimate 3-phosphate. ATP + Shikimate <=> ADP + Shikimate 3-phosphate (R02412, EC 2.7.1.71). Catalysed by shikimate kinase: LN246_00980.
6) Shikimate 3-phosphate => 5-O-(1-Carboxyvinyl)-3-phosphoshikimate. Phosphoenolpyruvate + Shikimate 3-phosphate <=> Orthophosphate + 5-O-(1-Carboxyvinyl)-3-phosphoshikimate (R03460, EC 2.5.1.19). Catalysed by 3-phosphoshikimate 1-carboxyvinyltransferase: aroA (LN246_02800), aroA (LN246_13435).
7) 5-O-(1-Carboxyvinyl)-3-phosphoshikimate => Chorismate. 5-O-(1-Carboxyvinyl)-3-phosphoshikimate <=> Chorismate + Orthophosphate (R01714, EC 4.2.3.5). Catalysed by chorismate synthase: aroC (LN246_12215).

## Reaction sequence 5
1) Chorismate => Anthranilate. Chorismate + Ammonia <=> Anthranilate + Pyruvate + H2O (R00985, EC 4.1.3.27). Catalysed by anthranilate synthase component I: LN246_02400, LN246_15040; anthranilate synthase component II: LN246_02610, LN246_13180. Alternatively: Chorismate + L-Glutamine <=> Anthranilate + Pyruvate + L-Glutamate (R00986, EC 4.1.3.27). Catalysed by anthranilate synthase component I: LN246_02400, LN246_15040; anthranilate synthase component II: LN246_02610, LN246_13180.
2) Anthranilate => N-(5-Phospho-D-ribosyl)anthranilate. N-(5-Phospho-D-ribosyl)anthranilate + Diphosphate <=> Anthranilate + 5-Phospho-alpha-D-ribose 1-diphosphate (R01073, EC 2.4.2.18). Catalysed by anthranilate phosphoribosyltransferase: trpD (LN246_09280).
3) N-(5-Phospho-D-ribosyl)anthranilate <=> 1-(2-Carboxyphenylamino)-1-deoxy-D-ribulose 5-phosphate (R03509, EC 5.3.1.24). Catalysed by phosphoribosylanthranilate isomerase: LN246_11740.
4) 1-(2-Carboxyphenylamino)-1-deoxy-D-ribulose 5-phosphate => Indoleglycerol phosphate. 1-(2-Carboxyphenylamino)-1-deoxy-D-ribulose 5-phosphate <=> Indoleglycerol phosphate + CO2 + H2O (R03508, EC 4.1.1.48). Catalysed by indole-3-glycerol phosphate synthase: trpC (LN246_09730).
5) Indoleglycerol phosphate => L-Tryptophan. L-Serine + Indoleglycerol phosphate <=> L-Tryptophan + D-Glyceraldehyde 3-phosphate + H2O (R02722, EC 4.2.1.20). Catalysed by tryptophan synthase alpha chain: trpA (LN246_11455); tryptophan synthase beta chain: trpB (LN246_05610), trpB (LN246_10245).

## Reaction sequence 6
1) L-Aspartate => 4-Phospho-L-aspartate. Reaction R00480 (LN246_02275, LN246_14905), as in step 1 of reaction sequence 2.
2) 4-Phospho-L-aspartate => L-Aspartate 4-semialdehyde. Reaction R02291 (LN246_09425), as in step 2 of reaction sequence 2.
3) L-Aspartate 4-semialdehyde => L-Homoserine. L-Homoserine + NAD+ <=> L-Aspartate 4-semialdehyde + NADH + H+ (R01773, EC 1.1.1.3). Catalysed by homoserine dehydrogenase: LN246_01370. Alternatively: L-Homoserine + NADP+ <=> L-Aspartate 4-semialdehyde + NADPH + H+ (R01775, EC 1.1.1.3). Catalysed by homoserine dehydrogenase: LN246_01370.
4) L-Homoserine => O-Phospho-L-homoserine. ATP + L-Homoserine <=> ADP + O-Phospho-L-homoserine (R01771, EC 2.7.1.39). Catalysed by homoserine kinase: thrB (LN246_11050).
5) O-Phospho-L-homoserine => L-Threonine. O-Phospho-L-homoserine + H2O <=> L-Threonine + Orthophosphate (R01466, EC 4.2.3.1). Catalysed by threonine synthase: thrC (LN246_03590).

## Reaction sequence 7
1) L-Glutamate => N-Acetyl-L-glutamate. Acetyl-CoA + L-Glutamate <=> CoA + N-Acetyl-L-glutamate (R00259, EC 2.3.1.1). Catalysed by amino-acid N-acetyltransferase: LN246_06565; glutamate N-acetyltransferase / amino-acid N-acetyltransferase: argJ (LN246_11760).
2) N-Acetyl-L-glutamate => N-Acetyl-L-glutamate 5-phosphate. ATP + N-Acetyl-L-glutamate <=> ADP + N-Acetyl-L-glutamate 5-phosphate (R02649, EC 2.7.2.8). Catalysed by acetylglutamate kinase: argB (LN246_03575).
3) N-Acetyl-L-glutamate 5-phosphate => N-Acetyl-L-glutamate 5-semialdehyde. N-Acetyl-L-glutamate 5-semialdehyde + Orthophosphate + NADP+ <=> N-Acetyl-L-glutamate 5-phosphate + NADPH + H+ (R03443, EC 1.2.1.38). Catalysed by N-acetyl-gamma-glutamyl-phosphate reductase: argC (LN246_07545).
4) N-Acetyl-L-glutamate 5-semialdehyde => N-Acetylornithine. N-Acetylornithine + 2-Oxoglutarate <=> N-Acetyl-L-glutamate 5-semialdehyde + L-Glutamate (R02283, EC 2.6.1.11). Catalysed by acetylornithine/N-succinyldiaminopimelate aminotransferase: LN246_03470.
5) N-Acetylornithine => L-Ornithine. N-Acetylornithine + L-Glutamate <=> L-Ornithine + N-Acetyl-L-glutamate (R02282, EC 2.3.1.35). Catalysed by glutamate N-acetyltransferase / amino-acid N-acetyltransferase: argJ.

## Reaction sequence 8
1) D-Fructose 6-phosphate + D-Glyceraldehyde 3-phosphate <=> D-Erythrose 4-phosphate + D-Xylulose 5-phosphate (R01067, EC 2.2.1.1). Catalysed by transketolase: tkt (LN246_00995).
2) D-Erythrose 4-phosphate + D-Fructose 6-phosphate <=> Sedoheptulose 7-phosphate + D-Glyceraldehyde 3-phosphate. Sedoheptulose 7-phosphate + D-Glyceraldehyde 3-phosphate <=> D-Erythrose 4-phosphate + D-Fructose 6-phosphate (R08575, EC 2.2.1.2). Catalysed by transaldolase: LN246_11315.
3) Sedoheptulose 7-phosphate + D-Glyceraldehyde 3-phosphate <=> D-Ribose 5-phosphate + D-Xylulose 5-phosphate (R01641, EC 2.2.1.1). Catalysed by transketolase: tkt.
4) D-Xylulose 5-phosphate <=> D-Ribulose 5-phosphate. D-Ribulose 5-phosphate <=> D-Xylulose 5-phosphate (R01529, EC 5.1.3.1). Catalysed by ribulose-phosphate 3-epimerase: rpe (LN246_11745).
5) D-Ribulose 5-phosphate <=> D-Ribose 5-phosphate. D-Ribose 5-phosphate <=> D-Ribulose 5-phosphate (R01056, EC 5.3.1.6). Catalysed by ribose 5-phosphate isomerase B: rpiB (LN246_05655).

## Reaction sequence 9
1) Oxaloacetate + Acetyl-CoA => Citrate. Citrate + CoA <=> Acetyl-CoA + H2O + Oxaloacetate (R00351, EC 2.3.3.1). Catalysed by citrate synthase: LN246_12960.
2) Citrate => Isocitrate. Citrate <=> cis-Aconitate + H2O (R01325, EC 4.2.1.3). Catalysed by aconitate hydratase 2 / 2-methylisocitrate dehydratase: LN246_08070. Then: Isocitrate <=> cis-Aconitate + H2O (R01900, EC 4.2.1.3). Catalysed by aconitate hydratase 2 / 2-methylisocitrate dehydratase: LN246_08070. Alternatively: Citrate <=> Isocitrate (R01324, EC 4.2.1.3). Catalysed by aconitate hydratase 2 / 2-methylisocitrate dehydratase: LN246_08070.
3) Isocitrate => 2-Oxoglutarate. Isocitrate + NADP+ <=> Oxalosuccinate + NADPH + H+ (R01899, EC 1.1.1.42). Catalysed by isocitrate dehydrogenase: LN246_02855, LN246_13495. Then: Oxalosuccinate <=> 2-Oxoglutarate + CO2 (R00268, EC 1.1.1.42). Catalysed by isocitrate dehydrogenase: LN246_02855, LN246_13495. Alternatively: Isocitrate + NADP+ <=> 2-Oxoglutarate + CO2 + NADPH + H+ (R00267, EC 1.1.1.42). Catalysed by isocitrate dehydrogenase: LN246_02855, LN246_13495.

## Reaction sequence 10
1) L-Glutamate => L-Glutamyl 5-phosphate. ATP + L-Glutamate <=> ADP + L-Glutamyl 5-phosphate (R00239, EC 2.7.2.11). Catalysed by glutamate 5-kinase: proB (LN246_04365), proB (LN246_04580), proB (LN246_10050).
2) L-Glutamyl 5-phosphate => L-Glutamate 5-semialdehyde. L-Glutamate 5-semialdehyde + Orthophosphate + NADP+ <=> L-Glutamyl 5-phosphate + NADPH + H+ (R03313, EC 1.2.1.41). Catalysed by glutamate-5-semialdehyde dehydrogenase: LN246_04565.
3) L-Glutamate 5-semialdehyde => (S)-1-Pyrroline-5-carboxylate. L-Glutamate 5-semialdehyde <=> (S)-1-Pyrroline-5-carboxylate + H2O (R03314). Non-enzymatic.
4) (S)-1-Pyrroline-5-carboxylate => L-Proline. L-Proline + NADP+ <=> (S)-1-Pyrroline-5-carboxylate + NADPH + H+ (R01251, EC 1.5.1.2). Catalysed by pyrroline-5-carboxylate reductase: LN246_04575.

## Reaction sequence 11
1) Carbamoyl phosphate + L-Ornithine => L-Citrulline. Carbamoyl phosphate + L-Ornithine <=> Orthophosphate + L-Citrulline (R01398, EC 2.1.3.3). Catalysed by ornithine carbamoyltransferase: argF (LN246_11420).
2) L-Citrulline + L-Aspartate => N-(L-Arginino)succinate. ATP + L-Citrulline + L-Aspartate <=> AMP + Diphosphate + N-(L-Arginino)succinate (R01954, EC 6.3.4.5). Catalysed by argininosuccinate synthase: LN246_09670.
3) N-(L-Arginino)succinate => L-Arginine + Fumarate. N-(L-Arginino)succinate <=> Fumarate + L-Arginine (R01086, EC 4.3.2.1). Catalysed by argininosuccinate lyase: argH (LN246_02690), argH (LN246_13300).

## Reaction sequence 12
1) L-Serine => O-Acetyl-L-serine. L-Serine + Acetyl-CoA <=> O-Acetyl-L-serine + CoA (R00586, EC 2.3.1.30). Catalysed by serine O-acetyltransferase: cysE (LN246_08150).
2) O-Acetyl-L-serine + Hydrogen sulfide => L-Cysteine. O-Acetyl-L-serine + Hydrogen sulfide <=> L-Cysteine + Acetate (R00897, EC 2.5.1.47). Catalysed by cysteine synthase: cysK (LN246_01745).

## Reaction sequence 13 (genes listed for only part of it)
1) L-Aspartate => 4-Phospho-L-aspartate. Reaction R00480 (LN246_02275, LN246_14905), as in step 1 of reaction sequence 2.
2) 4-Phospho-L-aspartate => L-Aspartate 4-semialdehyde. Reaction R02291 (LN246_09425), as in step 2 of reaction sequence 2.
3) L-Aspartate 4-semialdehyde => L-Homoserine. Reaction R01773 (LN246_01370), as in step 3 of reaction sequence 6. Alternatively: Reaction R01775 (LN246_01370), as in step 3 of reaction sequence 6.
4) L-Homoserine => O-Succinyl-L-homoserine. Succinyl-CoA + L-Homoserine <=> CoA + O-Succinyl-L-homoserine (R01777, EC 2.3.1.46). Catalysed by homoserine O-acetyltransferase/O-succinyltransferase: LN246_10095.
5) O-Succinyl-L-homoserine => L-Cystathionine. Reaction R03260. No gene is listed for this step.
6) From the product of step 3: L-Homoserine => O-Phospho-L-homoserine. Reaction R01771 (thrB), as in step 4 of reaction sequence 6.
7) O-Phospho-L-homoserine => L-Cystathionine. Reaction R13363. No gene is listed for this step.
8) L-Cystathionine => L-Homocysteine. L-Cystathionine + H2O <=> L-Homocysteine + Ammonia + Pyruvate (R01286, EC 4.4.1.13). Catalysed by cysteine-S-conjugate beta-lyase: LN246_01800, LN246_14350.
9) L-Homocysteine => L-Methionine. 5-Methyltetrahydrofolate + L-Homocysteine <=> Tetrahydrofolate + L-Methionine (R00946, EC 2.1.1.13). Catalysed by 5-methyltetrahydrofolate--homocysteine methyltransferase: metH (LN246_10270). Alternatively: 5-Methyltetrahydropteroyltri-L-glutamate + L-Homocysteine <=> Tetrahydropteroyltri-L-glutamate + L-Methionine (R04405, EC 2.1.1.14). Catalysed by 5-methyltetrahydropteroyltriglutamate--homocysteine methyltransferase: metE (LN246_05375).

## Reaction sequence 14 (genes listed for only part of it)
1) Glycerone phosphate <=> D-Glyceraldehyde 3-phosphate. D-Glyceraldehyde 3-phosphate <=> Glycerone phosphate (R01015, EC 5.3.1.1). Catalysed by triosephosphate isomerase (TIM): LN246_11925.
2) D-Glyceraldehyde 3-phosphate <=> 3-Phospho-D-glyceroyl phosphate. D-Glyceraldehyde 3-phosphate + Orthophosphate + NAD+ <=> 3-Phospho-D-glyceroyl phosphate + NADH + H+ (R01061, EC 1.2.1.12). Catalysed by glyceraldehyde 3-phosphate dehydrogenase (phosphorylating): gap (LN246_11915).
3) 3-Phospho-D-glyceroyl phosphate <=> 3-Phospho-D-glycerate. ATP + 3-Phospho-D-glycerate <=> ADP + 3-Phospho-D-glyceroyl phosphate (R01512, EC 2.7.2.3). Catalysed by phosphoglycerate kinase: LN246_11920.
4) 3-Phospho-D-glycerate <=> 2-Phospho-D-glycerate. 2-Phospho-D-glycerate <=> 3-Phospho-D-glycerate (R01518, EC 5.4.2.12). Catalysed by 2,3-bisphosphoglycerate-independent phosphoglycerate mutase: gpmI (LN246_11865).
5) 2-Phospho-D-glycerate <=> Phosphoenolpyruvate. 2-Phospho-D-glycerate <=> Phosphoenolpyruvate + H2O (R00658, EC 4.2.1.11). Catalysed by enolase 1/2/3: eno (LN246_00515).
6) Phosphoenolpyruvate => Pyruvate. Reaction R00200. No gene is listed for this step.

## Reaction sequence 15
1) Chorismate <=> Prephenate (R01715, EC 5.4.99.5). Catalysed by chorismate mutase / prephenate dehydratase: pheA (LN246_11285).
2) Prephenate => 3-(4-Hydroxyphenyl)pyruvate. Prephenate + NAD+ <=> 3-(4-Hydroxyphenyl)pyruvate + CO2 + NADH + H+ (R01728, EC 1.3.1.12). Catalysed by prephenate dehydrogenase: LN246_11115.
3) 3-(4-Hydroxyphenyl)pyruvate => L-Tyrosine. L-Tyrosine + 2-Oxoglutarate <=> 3-(4-Hydroxyphenyl)pyruvate + L-Glutamate (R00734, EC 2.6.1.1, 2.6.1.9). Catalysed by aspartate aminotransferase: LN246_08155; histidinol-phosphate aminotransferase: hisC.

## Reaction sequence 16 (genes listed for only part of it)
1) Pyruvate => (R)-2-Methylmalate. Reaction R07399. No gene is listed for this step.
2) (R)-2-Methylmalate => 2-Methylmaleate. (R)-2-Methylmalate <=> 2-Methylmaleate + H2O (R03896, EC 4.2.1.35). Catalysed by 3-isopropylmalate/(R)-2-methylmalate dehydratase large subunit: leuC (LN246_00875); 3-isopropylmalate/(R)-2-methylmalate dehydratase small subunit: LN246_09790.
3) 2-Methylmaleate => D-erythro-3-Methylmalate. 2-Methylmaleate + H2O <=> D-erythro-3-Methylmalate (R03898, EC 4.2.1.35). Catalysed by 3-isopropylmalate/(R)-2-methylmalate dehydratase large subunit: leuC; 3-isopropylmalate/(R)-2-methylmalate dehydratase small subunit: LN246_09790.
4) D-erythro-3-Methylmalate => 2-Oxobutanoate. 2-Oxobutanoate + CO2 + NADH + H+ <=> D-erythro-3-Methylmalate + NAD+ (R00994, EC 1.1.1.85). Catalysed by 3-isopropylmalate dehydrogenase: leuB (LN246_09785).

## Reaction sequence 17 (genes listed for only part of it)
1) 3-Phospho-D-glycerate <=> 3-Phosphonooxypyruvate. 3-Phospho-D-glycerate + NAD+ <=> 3-Phosphonooxypyruvate + NADH + H+ (R01513, EC 1.1.1.95). Catalysed by D-3-phosphoglycerate dehydrogenase / 2-oxoglutarate reductase: serA (LN246_02810), serA (LN246_13445).
2) 3-Phosphonooxypyruvate <=> O-Phospho-L-serine. Reaction R04173. No gene is listed for this step.
3) O-Phospho-L-serine => L-Serine. O-Phospho-L-serine + H2O <=> L-Serine + Orthophosphate (R00582, EC 3.1.3.3). Catalysed by phosphoserine phosphatase: serB (LN246_07510).

## Further reactions
L-Threonine => 2-Oxobutanoate. L-Threonine <=> 2-Oxobutanoate + Ammonia (R00996, EC 4.3.1.19). Catalysed by threonine dehydratase: ilvA (LN246_10305).
L-Methionine => S-Adenosyl-L-methionine. Orthophosphate + Diphosphate + S-Adenosyl-L-methionine <=> ATP + L-Methionine + H2O (R00177, EC 2.5.1.6). Catalysed by S-adenosylmethionine synthetase: metK (LN246_07235), metK (LN246_11265).
S-Ribosyl-L-homocysteine => L-Homocysteine. S-Ribosyl-L-homocysteine <=> (S)-4,5-Dihydroxypentane-2,3-dione + L-Homocysteine (R01291, EC 4.4.1.21). Catalysed by S-ribosylhomocysteine lyase: luxS (LN246_01200).
D-Fructose 1,6-bisphosphate <=> D-Glyceraldehyde 3-phosphate. D-Fructose 1,6-bisphosphate <=> Glycerone phosphate + D-Glyceraldehyde 3-phosphate (R01068, EC 4.1.2.13). Catalysed by fructose-bisphosphate aldolase, class I: LN246_04835; fructose-bisphosphate aldolase, class II: fbaA (LN246_10195).
Prephenate => Phenylpyruvate. Prephenate <=> Phenylpyruvate + H2O + CO2 (R01373, EC 4.2.1.51). Catalysed by prephenate dehydratase: LN246_09960; chorismate mutase / prephenate dehydratase: pheA.
Phenylpyruvate => L-Phenylalanine. L-Phenylalanine + 2-Oxoglutarate <=> Phenylpyruvate + L-Glutamate (R00694, EC 2.6.1.1, 2.6.1.9). Catalysed by aspartate aminotransferase: LN246_08155; histidinol-phosphate aminotransferase: hisC.
L-Arogenate => L-Phenylalanine. L-Arogenate <=> L-Phenylalanine + H2O + CO2 (R00691, EC 4.2.1.51). Catalysed by prephenate dehydratase: LN246_09960; chorismate mutase / prephenate dehydratase: pheA.
D-Ribose 5-phosphate => 5-Phospho-alpha-D-ribose 1-diphosphate. ATP + D-Ribose 5-phosphate <=> AMP + 5-Phospho-alpha-D-ribose 1-diphosphate (R01049, EC 2.7.6.1). Catalysed by ribose-phosphate pyrophosphokinase: LN246_05050.
Pyruvate => Oxaloacetate. ATP + Pyruvate + HCO3- <=> ADP + Orthophosphate + Oxaloacetate (R00344, EC 6.4.1.1). Catalysed by pyruvate carboxylase subunit A: LN246_01495, LN246_14040; pyruvate carboxylase subunit B: LN246_07485.
3-Methyl-2-oxobutanoic acid => alpha-Isopropylmalate. alpha-Isopropylmalate + CoA <=> Acetyl-CoA + 3-Methyl-2-oxobutanoic acid + H2O (R01213, EC 2.3.3.13). Catalysed by 2-isopropylmalate synthase: LN246_10945.
alpha-Isopropylmalate => (2R,3S)-3-Isopropylmalate. (2R,3S)-3-Isopropylmalate <=> alpha-Isopropylmalate (R10170, EC 4.2.1.33). Catalysed by 3-isopropylmalate/(R)-2-methylmalate dehydratase large subunit: leuC; 3-isopropylmalate/(R)-2-methylmalate dehydratase small subunit: LN246_09790.
(2R,3S)-3-Isopropylmalate => 4-Methyl-2-oxopentanoate. (2R,3S)-3-Isopropylmalate + NAD+ <=> 4-Methyl-2-oxopentanoate + CO2 + NADH + H+ (R10052, EC 1.1.1.85). Catalysed by 3-isopropylmalate dehydrogenase: leuB.
L-Aspartate <=> Oxaloacetate. L-Aspartate + 2-Oxoglutarate <=> Oxaloacetate + L-Glutamate (R00355, EC 2.6.1.1). Catalysed by aspartate aminotransferase: LN246_08155.
L-Aspartate => L-Asparagine. ATP + L-Aspartate + L-Glutamine + H2O <=> AMP + Diphosphate + L-Asparagine + L-Glutamate (R00578, EC 6.3.5.4). Catalysed by asparagine synthase (glutamine-hydrolysing): asnB (LN246_01765), LN246_11385.
L-Glutamate => L-Glutamine. ATP + L-Glutamate + Ammonia <=> ADP + Orthophosphate + L-Glutamine (R00253, EC 6.3.1.2). Catalysed by glutamine synthetase: glnA (LN246_01575), glnA (LN246_14120).
L-Glutamine => L-Glutamate. 2 L-Glutamate + NADP+ <=> L-Glutamine + 2-Oxoglutarate + NADPH + H+ (R00114, EC 1.4.1.13). Catalysed by glutamate synthase (NADPH) large chain: gltB (LN246_04245).
Glycine <=> L-Serine. 5,10-Methylenetetrahydrofolate + Glycine + H2O <=> Tetrahydrofolate + L-Serine (R00945, EC 2.1.2.1). Catalysed by glycine hydroxymethyltransferase: LN246_02415.
L-Serine => Pyruvate. L-Serine <=> Pyruvate + Ammonia (R00220, EC 4.3.1.19). Catalysed by threonine dehydratase: ilvA.
(S)-1-Pyrroline-5-carboxylate => L-Proline. L-Proline + NAD+ <=> (S)-1-Pyrroline-5-carboxylate + NADH + H+ (R01248, EC 1.5.1.2). Catalysed by pyrroline-5-carboxylate reductase: LN246_04575.
O-Phospho-L-serine => L-Cysteine. O-Phospho-L-serine + Hydrogen sulfide <=> L-Cysteine + Orthophosphate (R07274, EC 2.5.1.47). Catalysed by cysteine synthase: cysK.
L-Histidinol => L-Histidine. L-Histidinol + 2 NAD+ + H2O <=> L-Histidine + 2 NADH + 2 H+ (R01158, EC 1.1.1.23). Catalysed by histidinol dehydrogenase: hisD.
L-Leucine <=> 4-Methyl-2-oxopentanoate. L-Leucine + 2-Oxoglutarate <=> 4-Methyl-2-oxopentanoate + L-Glutamate (R01090, EC 2.6.1.42). Catalysed by branched-chain amino acid aminotransferase: LN246_01440, LN246_13985.

The pathway described above: Biosynthesis of amino acids - Sulfurovum mangrovi
KEGG pathway smab01230
Class: Pathway map

## Modules complete in this genome
Valine/isoleucine biosynthesis, pyruvate => valine / 2-oxobutanoate => isoleucine (M00019)
Cysteine biosynthesis, serine => cysteine (M00021)
Shikimate pathway, phosphoenolpyruvate + erythrose-4P => chorismate (M00022)
Tryptophan biosynthesis, chorismate => tryptophan (M00023)
Histidine biosynthesis, PRPP => histidine (M00026)
Ornithine biosynthesis, glutamate => ornithine (M00028)
Citrate cycle, first carbon oxidation, oxaloacetate => 2-oxoglutarate (M00010)
PRPP biosynthesis, ribose-5P => PRPP (M00005)
Pentose phosphate pathway, non-oxidative phase, fructose-6P => ribose-5P (M00007)
Proline biosynthesis, glutamate => proline (M00015)
Lysine biosynthesis, succinyl-DAP pathway, aspartate => lysine (M00016)
Threonine biosynthesis, aspartate => homoserine => threonine (M00018)
Isoleucine biosynthesis, threonine => 2-oxobutanoate => isoleucine (M00570)
Leucine biosynthesis, 2-oxoisovalerate => 2-oxoisocaproate (M00432)
Arginine biosynthesis, ornithine => arginine (M00844)
